A KEGG organism pathway
Organism: Brucella abortus S19 (Prokaryotes > Bacteria > Alphaproteobacteria > Brucella)
The steps and any description are KEGG's general ones. This genome's genes are matched to them by orthology.

Reactions:
* Geranylgeranyl diphosphate => Prephytoene diphosphate. 2 Geranylgeranyl diphosphate <=> Diphosphate + Prephytoene diphosphate (R02065, EC 2.5.1.32). Catalysed by 15-cis-phytoene synthase: BAbS19_I08520.
* Prephytoene diphosphate => 15-cis-Phytoene. Prephytoene diphosphate <=> Diphosphate + 15-cis-Phytoene (R04218, EC 2.5.1.32). Catalysed by 15-cis-phytoene synthase: BAbS19_I08520.
* Prephytoene diphosphate => 15-cis-Phytoene. Prephytoene diphosphate <=> all-trans-Phytoene + Diphosphate (R07270, EC 2.5.1.32). Catalysed by 15-cis-phytoene synthase: BAbS19_I08520.

This pathway is Carotenoid biosynthesis - Brucella abortus S19.
KEGG pathway bmc00906
Class: Metabolism > Metabolism of terpenoids and polyketides
